SRR22360836_bin.7 (ParkinsonLab/Chicken_microbiome): BIFIDOSHUNT2
Organism: an organism or community that the file does not name
14 reactions and 6 genes.

- 2-Phospho-D-glycerate ⇌ H2O + Phosphoenolpyruvate in the cytosol. 2-phospho-D-glycerate hydro-lyase (phosphoenolpyruvate-forming) (EC 4.2.1.11), encoded by k141_54265_2106_3323.
- ADP + Phosphoenolpyruvate + H+ → ATP + Pyruvate in the cytosol. ATP:pyruvate 2-O-phosphotransferase (EC 2.7.1.40), encoded by k141_73935_1682_3079.
- Phosphoenolpyruvate + H+ + GDP → Pyruvate + GTP in the cytosol. GTP:pyruvate 2-O-phosphotransferase (EC 2.7.1.40), encoded by k141_73935_1682_3079.
- Phosphoenolpyruvate + H+ + CDP → Pyruvate + CTP in the cytosol. CTP:pyruvate 2-O-phosphotransferase (EC 2.7.1.40), encoded by k141_73935_1682_3079.
- Phosphoenolpyruvate + H+ + UDP → Pyruvate + UTP in the cytosol. UTP:pyruvate 2-O-phosphotransferase (EC 2.7.1.40), encoded by k141_73935_1682_3079.
- Phosphoenolpyruvate + H+ + IDP → Pyruvate + ITP in the cytosol. ITP:pyruvate 2-O-phosphotransferase (EC 2.7.1.40), encoded by k141_73935_1682_3079.
- Phosphoenolpyruvate + H+ + dADP → Pyruvate + dATP in the cytosol. dATP:pyruvate 2-O-phosphotransferase (EC 2.7.1.40), encoded by k141_73935_1682_3079.
- Phosphoenolpyruvate + H+ + dGDP → Pyruvate + dGTP in the cytosol. dGTP:pyruvate 2-O-phosphotransferase (EC 2.7.1.40), encoded by k141_73935_1682_3079.
- Phosphoenolpyruvate + H+ + NDP → Pyruvate + NTP in the cytosol. NTP:pyruvate O2-phosphotransferase (EC 2.7.1.40), encoded by k141_73935_1682_3079.
- 2-Phospho-D-glycerate ⇌ 3-Phosphoglycerate in the cytosol. 2-Phospho-D-glycerate 2,3-phosphomutase (EC 5.4.2.12), encoded by k141_76838_3944_5422.
- ATP + 3-Phosphoglycerate ⇌ ADP + 1,3-Bisphospho-D-glycerate in the cytosol. ATP:3-phospho-D-glycerate 1-phosphotransferase (EC 2.7.2.3), encoded by k141_76838_1032_2201.
- Phosphate + NAD + Glyceraldehyde3-phosphate ⇌ H+ + NADH + 1,3-Bisphospho-D-glycerate in the cytosol. D-Glyceraldehyde-3-phosphate:NAD+ oxidoreductase(phosphorylating) (EC 1.2.1.12), encoded by k141_81964_969_1.
- Phosphate + D-Xylulose5-phosphate → H2O + Glyceraldehyde3-phosphate + Acetylphosphate in the cytosol. D-Xylulose 5-phosphate D-glyceraldehyde-3-phosphate-lyase (adding phosphate; acetyl-phosphate-forming) (EC 4.1.2.9), encoded by k141_115982_10286_12601.
- 3-Phospho-D-erythronate ⇌ H2O + Phosphoenol-4-deoxy-3-tetrulosonate in the cytosol. 3-Phospho-D-erythronate hydro-lyase (EC 4.2.1.11), encoded by k141_54265_2106_3323.